160490.10 (emmamglass/PATHGENN): Transport
Organism: Streptococcus pyogenes M1 GAS
24 reactions.
The model file names no subsystems; reactions are grouped by the subsystem or pathway that their identifiers have in BiGG, VMH, KEGG or MetaCyc, so a group may be only a fragment of its pathway.

1. Potassium uptake, EC 1.A.1.-.-
   K+ [extracellular] -> K+ [cytosol]

2. L-histidine transport via diffusion (extracellular to periplasm)
   L-Histidine [extracellular] -> L-Histidine [cytosol]

3. L-leucine transport via diffusion (extracellular to periplasm)
   L-Leucine [extracellular] -> L-Leucine [cytosol]

4. tryptophan uptake
   L-Tryptophan [extracellular] -> L-Tryptophan [cytosol]

5. Trans-Rxnbwi-115362.Ce.Maizeexp.Val_Val
   L-Valine [extracellular] -> L-Valine [cytosol]

6. L-proline transport via diffusion (extracellular to periplasm)
   L-Proline [extracellular] -> L-Proline [cytosol]

7. L-threonine transport via diffusion (extracellular to periplasm)
   L-Threonine [extracellular] -> L-Threonine [cytosol]

8. manganese transport in via permease (no H+)
   Mn2+ [extracellular] -> Mn2+ [cytosol]

9. L-serine transport via diffusion (extracellular to periplasm)
   L-Serine [extracellular] -> L-Serine [cytosol]

10. glycine transport in via sodium symport (periplasm)
   Glycine [extracellular] + Na+ [extracellular] -> Na+ [cytosol] + Glycine [cytosol]

11. L-tyrosine transport via diffusion (extracellular to periplasm)
   L-Tyrosine [extracellular] -> L-Tyrosine [cytosol]

12. sodium independent glutamine/arginine exchange
   L-Arginine [extracellular] + L-Glutamine [extracellular] -> L-Arginine [cytosol] + L-Glutamine [cytosol]

13. aspartate-glutamate peroxisomal shuttle
   L-Glutamate [extracellular] + L-Aspartate [extracellular] -> L-Glutamate [cytosol] + L-Aspartate [cytosol]

14. chloride (Cl-1) transport via diffusion (extracellular to periplasm)
   Cl- [extracellular] -> Cl- [cytosol]

15. L-isoleucine transport via diffusion (extracellular to periplasm)
   L-Isoleucine [extracellular] -> L-Isoleucine [cytosol]

16. L-cysteine transport via diffusion (extracellular to periplasm)
   L-Cysteine [extracellular] -> L-Cysteine [cytosol]

17. L-phenylalanine transport via diffusion (extracellular to periplasm)
   L-Phenylalanine [extracellular] -> L-Phenylalanine [cytosol]

18. cobalt (Co+2) transport via diffusion (extracellular to periplasm)
   Co2+ [extracellular] -> Co2+ [cytosol]

19. calcium (Ca+2) transport via diffusion (extracellular to periplasm)
   Ca2+ [extracellular] -> Ca2+ [cytosol]

20. L-lysine transport via diffusion (extracellular to periplasm)
   L-Lysine [extracellular] -> L-Lysine [cytosol]

21. glucose transport via diffusion (extracellular to periplasm)
   D-Glucose [extracellular] -> D-Glucose [cytosol]

22. L-methionine transport via diffusion (extracellular to periplasm)
   L-Methionine [extracellular] -> L-Methionine [cytosol]

23. Trans-Rxnbwi-115362.Ce.Maizeexp.Asn_Asn
   L-Asparagine [extracellular] -> L-Asparagine [cytosol]

24. magnesium transport in/out via permease (no H+), EC 1.A.35.-.-
   Mg [extracellular] -> Mg [cytosol]